A KEGG organism pathway
Organism: Sphingobacterium sp. ML3W (Prokaryotes > Bacteria > Bacteroidota > Sphingobacterium)
Genes are placed on KEGG's reference pathway by orthology. The organism may not use every step.

Reactions:
  3-Hydroxyanthranilate => Cinnavalininate. 2 3-Hydroxyanthranilate + 4 Oxygen <=> Cinnavalininate + 2 Superoxide + 2 Hydrogen peroxide + 2 H+ (R02670, EC 1.11.1.6). Catalysed by catalase: katE (KO02_10970), katE (KO02_13155), KO02_19425, KO02_20495.
  Indole-3-acetaldehyde => Indole-3-acetate. Indole-3-acetaldehyde + NAD+ + H2O <=> Indole-3-acetate + NADH + H+ (R02678, EC 1.2.1.3). Catalysed by aldehyde dehydrogenase (NAD+): KO02_13955.
  2-Oxoadipate => Glutaryl-CoA. 2-Oxoadipate + CoA + NAD+ <=> Glutaryl-CoA + CO2 + NADH + H+ (R01933, EC 1.2.1.-). Catalysed by dihydrolipoyl dehydrogenase: KO02_03670, KO02_03685; 2-oxoglutarate dehydrogenase E2 component (dihydrolipoamide succinyltransferase): KO02_04410, KO02_05930.
  Glutaryl-CoA => Crotonoyl-CoA. Glutaryl-CoA + Electron-transferring flavoprotein <=> Crotonoyl-CoA + Reduced electron-transferring flavoprotein + CO2 (R02488, EC 1.3.8.6). Catalysed by glutaryl-CoA dehydrogenase: KO02_02855, KO02_18705.
  Crotonoyl-CoA => (S)-3-Hydroxybutanoyl-CoA. (S)-3-Hydroxybutanoyl-CoA <=> Crotonoyl-CoA + H2O (R03026, EC 4.2.1.17). Catalysed by 3-hydroxyacyl-CoA dehydrogenase / enoyl-CoA hydratase / 3-hydroxybutyryl-CoA epimerase: KO02_06535.
  (S)-3-Hydroxybutanoyl-CoA => Acetoacetyl-CoA. (S)-3-Hydroxybutanoyl-CoA + NAD+ <=> Acetoacetyl-CoA + NADH + H+ (R01975, EC 1.1.1.35). Catalysed by 3-hydroxyacyl-CoA dehydrogenase / enoyl-CoA hydratase / 3-hydroxybutyryl-CoA epimerase: KO02_06535.
  Acetoacetyl-CoA => Acetyl-CoA. 2 Acetyl-CoA <=> CoA + Acetoacetyl-CoA (R00238, EC 2.3.1.9). Catalysed by acetyl-CoA C-acetyltransferase: KO02_06545.
  5-Hydroxyindoleacetaldehyde => 5-Hydroxyindoleacetate. 5-Hydroxyindoleacetaldehyde + NAD+ + H2O <=> 5-Hydroxyindoleacetate + H+ + NADH (R04903, EC 1.2.1.3). Catalysed by aldehyde dehydrogenase (NAD+): KO02_13955.

Name of this pathway: Tryptophan metabolism - Sphingobacterium sp. ML3W
KEGG pathway sht00380
Class: Metabolism > Amino acid metabolism
